Path2Models BMID000000140367: Sulfur metabolism
Organism: Cellulomonas fimi (strain ATCC 484 / DSM 20113 / JCM 1341 / NBRC 15513 / NCIMB 8980 / NCTC 7547)
12 reactions and 14 genes.
The model assigns no subsystems; reactions are grouped by the KEGG pathway of their KEGG reaction, so a group may be only a fragment of its pathway. Arrows are two-way because the pipeline did not curate directions.

1. O3-acetyl-L-serine:hydrogen-sulfide 2-amino-2-carboxyethyltransferase (MNXR30965_i), EC 2.5.1.47, 2.5.1.49, 2.5.1.65, 4.2.99.8
   acetate + L-cysteine zwitterion <-> O-acetyl-L-serine zwitterion + hydrogen sulfide  (intracellular)
   Genes: Celf_1419 or MetaCyc_GJFK_1434_MONOMER or MetaCyc_GJFK_556_MONOMER
   KEGG R00897

2. acetyl-CoA:L-serine O-acetyltransferase (MNXR4808_i), EC 2.3.1.30
   CoA + O-acetyl-L-serine zwitterion <-> acetyl-CoA(4-) + L-serine  (intracellular)
   Genes: Celf_1418 or MetaCyc_GJFK_1433_MONOMER
   KEGG R00586

3. O4-succinyl-L-homoserine:hydrogen sulfide S-(3-amino-3-carboxypropyl)transferase (MNXR32404_i), EC 2.5.1.-, 2.5.1.48, 4.2.99.9
   O-succinyl-L-homoserinate(1-) + hydrogen sulfide <-> homocysteine zwitterion + succinate(2-)  (intracellular)
   Genes: Celf_3205
   KEGG R01288

4. Hydrogen-sulfide:ferredoxin oxidoreductase (MNXR56739_i), EC 1.8.7.1
   8 H(+) + 3 reduced ferredoxin + HSO(3)(-) <-> 3 oxidized ferredoxin + 3 H2O + hydrogen sulfide  (intracellular)
   Genes: Celf_2114
   KEGG R00859

5. hydrogen-sulfide:NADP+ oxidoreductase (MNXR32737_i), EC 1.8.1.2, 1.8.2.2
   3 H2O + 3 NADP(+) + hydrogen sulfide <-> 3 H(+) + 3 NADPH + HSO(3)(-)  (intracellular)
   Genes: Celf_2114 or MetaCyc_GJFK_2141_MONOMER
   KEGG R00858

6. adenosine 3',5'-bisphosphate,sulfite:oxidized-thioredoxin oxidoreductase (3'-phosphoadenosine-5'-phosphosulfate -forming) (MNXR4102_i), EC 1.8.4.8
   H(+) + thioredoxin disulfide + adenosine 3',5'-bisphosphate + HSO(3)(-) <-> thioredoxin + 3'-phosphoadenosine-5'-phosphosulfate  (intracellular)
   Genes: Celf_2115 or MetaCyc_GJFK_2142_MONOMER
   KEGG R02021

7. ATP:adenylylsulfate 3'-phosphotransferase (MNXR513_i), EC 2.7.1.25
   H(+) + 3'-phosphoadenosine-5'-phosphosulfate + ADP <-> adenosine 5'-phosphosulfate + ATP  (intracellular)
   Genes: MetaCyc_GJFK_2144_MONOMER
   KEGG R00509

8. ATP:sulfate adenylyltransferase (MNXR4764_i), EC 2.7.7.4
   H(+) + ATP + sulfate <-> diphosphate(3-) + adenosine 5'-phosphosulfate  (intracellular)
   Genes: Celf_2116 or MetaCyc_GJFK_2143_MONOMER or MetaCyc_GJFK_2144_MONOMER
   KEGG R00529

9. ADP:sulfate adenylyltransferase (MNXR4859_i), EC 2.7.7.5
   H(+) + sulfate + ADP <-> adenosine 5'-phosphosulfate + phosphate  (intracellular)
   Genes: Celf_2116
   KEGG R00530

10. Adenylylsulfate sulfohydrolase (MNXR5457_i), EC 3.6.2.1
   H2O + adenosine 5'-phosphosulfate <-> 2 H(+) + AMP + sulfate  (intracellular)
   Genes: Celf_2116
   KEGG R00531

11. hydrogen-sulfide:acceptor oxidoreductase (MNXR56720_i), EC 1.8.99.1
   3 H2O + hydrogen sulfide + an oxidized electron acceptor <-> 6 H(+) + AH2 + HSO(3)(-)  (intracellular)
   Genes: Celf_2114
   KEGG R00861

12. alkanesulfonate, reduced-FMN:oxygen oxidoreductase (MNXR60372_i), EC 1.14.14.5
   2 H(+) + H2O + aldehyde + flavin mononucleotide + HSO(3)(-) <-> FMNH2 + dioxygen + an alkanesulfonate  (intracellular)
   Genes: MetaCyc_GJFK_1208_MONOMER
   KEGG R07210

Genes: Celf_2116, MetaCyc_GJFK_2143_MONOMER, MetaCyc_GJFK_2144_MONOMER, Celf_3205, Celf_1419, MetaCyc_GJFK_1434_MONOMER, MetaCyc_GJFK_556_MONOMER, Celf_1418, MetaCyc_GJFK_1433_MONOMER, Celf_2114, Celf_2115, MetaCyc_GJFK_2142_MONOMER, MetaCyc_GJFK_2141_MONOMER, MetaCyc_GJFK_1208_MONOMER